One subsystem of AGORA2 Escherichia coli BCE006 MS 23, a genome-scale metabolic model of Escherichia coli BCE006 MS 23, version 2.01: 27 reactions and 35 genes.

- cellobiose + H2O => 2 D-glucose in the cytosol. 1,4-beta-D-Glucan glucohydrolase (EC 3.2.1.21), encoded by WP_000871505.1.
- H2O + alpha-Methyl-D-glucoside <=> D-glucose + methanol in the cytosol. beta-glucosidase (methyl-alpha-D-glucoside) (EC 3.2.1.21), encoded by WP_000871505.1.
- H2O + beta-Methylglucoside <=> D-glucose + methanol in the cytosol. beta-glucosidase (EC 3.2.1.21), encoded by WP_000871505.1.
- Maltose + phosphate <=> beta D-Glucose 1-phosphate + D-glucose in the cytosol. Maltose phosphorylase (EC 2.4.1.8), encoded by ECBCE006MS23_RS07620 and ECBCE006MS23_RS07620.
- phosphate + Trehalose <=> beta D-Glucose 1-phosphate + D-glucose in the cytosol. alpha,alpha-Trehalose:orthophosphate beta-D-glucosyltransferase (EC 2.4.1.64), encoded by ECBCE006MS23_RS07620 and ECBCE006MS23_RS07620.
- 2 Sucrose <=> 1F-beta-D-Fructosylsucrose + D-glucose in the cytosol. Sucrose:sucrose 1F-beta-D-fructosyltransferase, encoded by WP_001307697.1 or ECBCE006MS23_RS05115.
- ATP + cellobiose => 6-Phospho-beta-D-glucosyl-(1,4)-D-glucose + ADP + H+ in the cytosol. beta-glucoside kinase, cellobiose kinase, encoded by ECBCE006MS23_RS06125 or WP_001116592.1.
- ADP alpha-D-glucoside(2-) => ADP + Glycogen + H+ in the cytosol. glycogen synthase (ADPGlc) (EC 2.4.1.21), encoded by ECBCE006MS23_RS19170.
- Glycogen + phosphate => D-Glucose 1-phosphate in the cytosol. glycogen phosphorylase, encoded by (WP_001509091.1 or ECBCE006MS23_RS19115 or ECBCE006MS23_RS19110) or (ECBCE006MS23_RS19165 or WP_000993449.1).
- 3-Phospho-D-glyceroyl phosphate + D-Glucose 1-phosphate => 3-Phospho-D-glycerate + Alpha-D-Glucose 1,6-bisphosphate in the cytosol. 3 phospho D glyceroyl phosphate alpha D glucose 1 phosphate 6 phosphotransferase, encoded by ECBCE006MS23_RS21940.
- 2 D-Glucose 1-phosphate + H+ => Alpha-D-Glucose 1,6-bisphosphate + D-glucose in the cytosol. D Glucose 1 phosphate D glucose 1 phosphate 6 phosphotransferase irreversible, encoded by WP_000037562.1.
- maltopentaose + phosphate <=> D-Glucose 1-phosphate + Maltotetraose in the cytosol. Maltodextrin phosphorylase (maltopentaose) (EC 2.4.1.1), encoded by ECBCE006MS23_RS19110 or ECBCE006MS23_RS19115 or WP_001509091.1.
- Maltohexaose + phosphate <=> D-Glucose 1-phosphate + maltopentaose in the cytosol. Maltodextrin phosphorylase (maltohexaose) (EC 2.4.1.1), encoded by ECBCE006MS23_RS19110 or WP_001509091.1 or ECBCE006MS23_RS19115.
- maltoheptaose + phosphate <=> D-Glucose 1-phosphate + Maltohexaose in the cytosol. Maltodextrin phosphorylase (maltoheptaose) (EC 2.4.1.1), encoded by WP_001509091.1 or ECBCE006MS23_RS19115 or ECBCE006MS23_RS19110.
- Maltose + Maltohexaose => D-glucose + maltoheptaose in the cytosol. Amylomaltase (maltohexaose) (EC 2.4.1.25), encoded by ECBCE006MS23_RS19105.
- Maltose + maltopentaose => D-glucose + Maltohexaose in the cytosol. Amylomaltase (maltopentaose) (EC 2.4.1.25), encoded by ECBCE006MS23_RS19105.
- Maltose + Maltotetraose => D-glucose + maltopentaose in the cytosol. Amylomaltase (maltotetraose) (EC 2.4.1.25), encoded by ECBCE006MS23_RS19105.
- H2O + Maltose 6-phosphate => D-Glucose 6-phosphate + D-glucose in the cytosol. maltose-6-phosphate hydrolase (EC 3.2.1.122), encoded by ECBCE006MS23_RS20745.
- D-Glucose 6-phosphate + UDPglucose => H+ + alpha,alpha-Trehalose 6-phosphate + UDP in the cytosol. alpha,alpha-trehalose-phosphate synthase (UDP-forming) (EC 2.4.1.15), encoded by ECBCE006MS23_RS10765.
- H2O + alpha,alpha-Trehalose 6-phosphate => D-Glucose 6-phosphate + D-glucose in the cytosol. trehalose-6-phosphate hydrolase (EC 3.2.1.93), encoded by ECBCE006MS23_RS23605.
- H2O + alpha,alpha-Trehalose 6-phosphate => phosphate + Trehalose in the cytosol. trehalose-phosphatase (EC 3.1.3.12), encoded by ECBCE006MS23_RS10770.
- Trehalose <=> Maltose in the cytosol. maltose trehalose isomerase (EC 5.4.99.16), encoded by ECBCE006MS23_RS16025 or WP_001508909.1.
- Maltose + maltotriose => D-glucose + Maltotetraose in the cytosol. Amylomaltase (maltotriose) (EC 2.4.1.25), encoded by ECBCE006MS23_RS19105.
- H2O + Maltose => 2 D-glucose in the cytosol. Alpha-Glucosidase (EC 3.2.1.20), encoded by (WP_000695470.1 or WP_001509241.1) or ECBCE006MS23_RS02190 or (ECBCE006MS23_RS03820 or WP_000648971.1).
- Acetyl-CoA + Maltose <=> Acetyl-maltose + CoA in the cytosol. maltose O-acetyltransferase (EC 2.3.1.79), encoded by ECBCE006MS23_RS02475 or WP_000102564.1.
- H2O + Trehalose => 2 D-glucose in the cytosol. Alpha, Alpha-Trehalase (EC 3.2.1.28), encoded by (WP_000841714.1 or WP_000934216.1 or ECBCE006MS23_RS06745) or ECBCE006MS23_RS19715 or (WP_000945878.1 or ECBCE006MS23_RS08835).
- H2O + UDPglucose => D-Glucose 1-phosphate + 2 H+ + UMP in the cytosol. UDPglucose Pyrophosphohydrolase (EC 3.6.1.45, 3.6.1.8, 3.6.1.9), encoded by ECBCE006MS23_RS02585.

Subsystem: Starch and sucrose metabolism